One subsystem of AGORA2 Campylobacter coli RM2228, a genome-scale metabolic model of Campylobacter coli RM2228, version 2.01: 19 reactions and 8 genes.

reaction | equation | compartment | EC | gene rule | PMID
S-adenosylmethione:2-demthylmenaquinone methyltransferase (menaquinone 8) | 2-Demethylmenaquinone 8 + S-Adenosyl-L-methionine <-> S-Adenosyl-L-homocysteine + proton + Menaquinone 8 | cytosol | - | 306254.7.907.peg | -
Chorismate dehydratase | chorismate -> 3-[(1-Carboxyvinyl)oxy]benzoate + Water | cytosol | - | 306254.7.489.peg | -
Aminodeoxyfutalosine synthase | 3-[(1-Carboxyvinyl)oxy]benzoate + S-Adenosyl-L-methionine + Water -> 6-Amino-6-deoxyfutalosine + Bicarbonate + L-methionine | cytosol | - | 306254.7.403.peg | -
Aminodeoxyfutalosine deaminase | 6-Amino-6-deoxyfutalosine + Water -> Futalosinate + Ammonium | cytosol | - | 306254.7.1056.peg | -
Futalosine hydrolase | Futalosinate + Water -> Dehypoxanthine futalosinate + Hypoxanthine | cytosol | - | 306254.7.1056.peg | -
Dehypoxanthine futalosine:S-adenosyl-L-methionine oxidoreductase (cyclizing) | S-Adenosyl-L-methionine + Dehypoxanthine futalosinate -> Cyclic dehypoxanthine futalosine + 5-Deoxyadenosine + proton + L-methionine | cytosol | - | 306254.7.951.peg | -
1,4-dihydroxy-6-naphthoate synthase (predicted reaction) | Cyclic dehypoxanthine futalosine -> 1,4-dihydroxy-6-naphthoate + D-Glyceraldehyde | cytosol | - | 306254.7.1597.peg | -
1,4-dihydroxy-6-naphthoate octaprenyltransferase (predicted reaction) | 1,4-dihydroxy-6-naphthoate + proton + all-trans-Octaprenyl diphosphate -> 2-Demethylmenaquinol 8 + Carbon dioxide + Diphosphate | cytosol | - | 306254.7.350.peg or 306254.7.1108.peg | -
S-adenosylmethione:2-demthylmenaquinole methyltransferase (menaquinone 8) | 2-Demethylmenaquinol 8 + S-Adenosyl-L-methionine -> S-Adenosyl-L-homocysteine + proton + Menaquinol 8 | cytosol | 2.1.1.163 | - | -
Aminodeoxyfutalosine nucleosidase | 6-Amino-6-deoxyfutalosine + Water -> Adenine + Dehypoxanthine futalosinate + proton | cytosol | - | 306254.7.1056.peg | -
Chorismate pyruvate lyase | chorismate -> 4-hydroxybenzoate + Pyruvate | cytosol | 4.1.3.40 | - | -
Hydroxybenzoate octaprenyltransferase | 4-hydroxybenzoate + all-trans-Octaprenyl diphosphate -> 3-Octaprenyl-4-hydroxybenzoate + Diphosphate | cytosol | 2.5.1.39 | - | -
Octaprenyl-hydroxybenzoate decarboxylase | 3-Octaprenyl-4-hydroxybenzoate + proton -> 2-Octaprenylphenol + Carbon dioxide | cytosol | 4.1.1.- | - | -
2-Octaprenylphenol hydroxylase (anaerobic) | 2-Octaprenylphenol + 2 ATP + 3 Water + Nicotinamide adenine dinucleotide -> 2-Octaprenyl-6-hydroxyphenol + 2 ADP + 3 proton + Nicotinamide adenine dinucleotide - reduced + 2 hydrogenphosphate | cytosol | - | - | -
2-octaprenyl-6-hydroxyphenol methylase | 2-Octaprenyl-6-hydroxyphenol + S-Adenosyl-L-methionine -> 2-Octaprenyl-6-methoxyphenol + S-Adenosyl-L-homocysteine + proton | cytosol | 2.1.1.222, 2.1.1.64 | - | -
2-octaprenyl-6-methoxyphenol hydroxylase (anaerobic) | 2-Octaprenyl-6-methoxyphenol + 2 ATP + 3 Water + Nicotinamide adenine dinucleotide -> 2-Octaprenyl-6-methoxy-1,4-benzoquinol + 2 ADP + 3 proton + Nicotinamide adenine dinucleotide - reduced + 2 hydrogenphosphate | cytosol | 1.14.13.- | - | -
2-Octaprenyl-6-methoxy-benzoquinol methylase | 2-Octaprenyl-6-methoxy-1,4-benzoquinol + S-Adenosyl-L-methionine -> 2-Octaprenyl-3-methyl-6-methoxy- 1,4-benzoquinol + S-Adenosyl-L-homocysteine + proton | cytosol | 2.1.1.201 | - | -
2-Octaprenyl-3-methyl-6-methoxy-1,4-benzoquinol hydroxylase (anaerobic) | 2-Octaprenyl-3-methyl-6-methoxy- 1,4-benzoquinol + 2 ATP + 3 Water + Nicotinamide adenine dinucleotide -> 2-Octaprenyl-3-methyl-5-hydroxy-6-methoxy-1,4-benzoquinol + 2 ADP + 3 proton + Nicotinamide adenine dinucleotide - reduced + 2 hydrogenphosphate | cytosol | 1.14.13.- | - | -
3-Dimethylubiquinonol 3-methyltransferase | 2-Octaprenyl-3-methyl-5-hydroxy-6-methoxy-1,4-benzoquinol + S-Adenosyl-L-methionine -> S-Adenosyl-L-homocysteine + proton + Ubiquinol-8 | cytosol | 2.1.1.64 | - | -

Genes: 306254.7.1056.peg, 306254.7.403.peg, 306254.7.907.peg, 306254.7.489.peg, 306254.7.350.peg, 306254.7.1108.peg, 306254.7.1597.peg, 306254.7.951.peg

Subsystem: Ubiquinone and other terpenoid-quinone biosynthesis